One subsystem of SRR9274800.asm1 (Gibbons-Lab/2021_microbiome_course_data), a genome-scale metabolic model of an organism or community that the file does not name: 152 reactions and 106 genes.
The model file names no subsystems; reactions are grouped by the subsystem or pathway that their identifiers have in BiGG, VMH, KEGG or MetaCyc, so a group may be only a fragment of its pathway.

1. 3 methylbutanoic acid transport H symport
   3 methylbutanoic acid [cytosol] + H+ [cytosol] <=> 3 methylbutanoic acid [extracellular space] + H+ [extracellular space]

2. MNXR68734
   4-Hydroxy-benzyl alcohol [extracellular space] <=> 4-Hydroxy-benzyl alcohol [cytosol]

3. Trans-4-Hydroxy-L-proline transport (transport mechanism unknown - evidence from biolog data)
   Trans 4 Hydroxy L proline [extracellular space] <=> Trans 4 Hydroxy L proline [cytosol]

4. 5 Methylthio D ribose transport inout via proton symport
   5-Methylthio-D-ribose [extracellular space] + H+ [extracellular space] => 5-Methylthio-D-ribose [cytosol] + H+ [cytosol]

5. L arabinitol transport via passive diffusion
   L Arabinitol [extracellular space] <=> L Arabinitol [cytosol]

6. Acetoacetate transport (transport mechanism unknown - evidence from biolog data)
   Acetoacetate [extracellular space] <=> Acetoacetate [cytosol]

7. N-Acetyl-D-glucosamine transport via PEP:Pyr PTS
   N-Acetyl-D-glucosamine [extracellular space] + Phosphoenolpyruvate [cytosol] => N-Acetyl-D-glucosamine 6-phosphate [cytosol] + Pyruvate [cytosol]
   Genes: k141_16_137 or k141_41_49 or (k141_16_137 and k141_41_49)

8. Galactose transport via PTS
   D-Galactose [extracellular space] + Phosphoenolpyruvate [cytosol] <=> D-Galactose 6-phosphate [cytosol] + Pyruvate [cytosol]
   Genes: k141_41_49

9. L-alanine transport via ABC system
   L-Alanine [extracellular space] + ATP [cytosol] + H2O [cytosol] => ADP [cytosol] + L-Alanine [cytosol] + H+ [cytosol] + Phosphate [cytosol]
   Genes: k141_44_32 or k141_54_24 or k141_73_3 or k141_83_48 or (k141_16_44 and k141_16_45 and k141_16_46 and k141_16_47)

10. ARBT6Pt
   Arbutin 6-phosphate [extracellular space] <=> Arbutin 6-phosphate [cytosol]

11. Arbutin transport via PEPPyr PTS
   Arbutin [extracellular space] + Phosphoenolpyruvate [cytosol] => Arbutin 6-phosphate [cytosol] + Pyruvate [cytosol]
   Genes: k141_41_49 or (k141_16_137 and k141_41_49)

12. L-arabinose transport via ABC system, EC 3.6.3.17
   L-Arabinose [extracellular space] + ATP [cytosol] + H2O [cytosol] => ADP [cytosol] + L-Arabinose [cytosol] + H+ [cytosol] + Phosphate [cytosol]
   Genes: k141_6_14 or (k141_12_6 and k141_34_119 and k141_63_11)

13. L-arabinose transport via proton symport
   L-Arabinose [extracellular space] + H+ [extracellular space] => L-Arabinose [cytosol] + H+ [cytosol]
   Genes: k141_34_120 or k141_6_15

14. L-aspartate transport via ABC system, EC 3.6.3.21
   L-Aspartate [extracellular space] + ATP [cytosol] + H2O [cytosol] => ADP [cytosol] + L-Aspartate [cytosol] + H+ [cytosol] + Phosphate [cytosol]
   Genes: k141_44_32 or k141_54_24 or k141_73_3 or k141_83_48 or (k141_44_32 and k141_83_48)

15. Beta Alanine transport in via proton symport
   Beta-Alanine [extracellular space] + H+ [extracellular space] => Beta-Alanine [cytosol] + H+ [cytosol]
   Genes: k141_39_39

16. Biotin ABC transporter
   ATP [cytosol] + Biotin [extracellular space] + H2O [cytosol] => ADP [cytosol] + Biotin [cytosol] + H+ [cytosol] + Phosphate [cytosol]
   Genes: k141_83_70

17. Calcium efflux  via ABC system, EC 3.6.3.8
   ATP [cytosol] + Calcium [cytosol] + H2O [cytosol] => ADP [cytosol] + Calcium [extracellular space] + H+ [cytosol] + Phosphate [cytosol]
   Genes: k141_71_1

18. Cadmium transport out via ABC system, EC 3.6.3.3, 3.6.3.46
   ATP [cytosol] + Cadmium [cytosol] + H2O [cytosol] => ADP [cytosol] + Cadmium [extracellular space] + H+ [cytosol] + Phosphate [cytosol]
   Genes: k141_82_77

19. Cellobiose transport via ATP transporter
   ATP [cytosol] + Cellobiose [extracellular space] + H2O [cytosol] => ADP [cytosol] + Cellobiose [cytosol] + H+ [cytosol] + Phosphate [cytosol]
   Genes: k141_34_60 and k141_46_23 and k141_54_34

20. Choline transport via ABC system
   ATP [cytosol] + Choline [extracellular space] + H2O [cytosol] => ADP [cytosol] + Choline [cytosol] + H+ [cytosol] + Phosphate [cytosol]
   Genes: k141_16_93 or (k141_39_57 and k141_40_32 and k141_47_9)

21. Cresol transport via diffusion
   4-Cresol [cytosol] => 4-Cresol [extracellular space]

22. Cytosine transport in via proton symport
   Cytosine [extracellular space] + H+ [extracellular space] => Cytosine [cytosol] + H+ [cytosol]

23. L-cysteine transport via ABC system, EC 3.6.3.21
   ATP [cytosol] + L-Cysteine [extracellular space] + H2O [cytosol] => ADP [cytosol] + L-Cysteine [cytosol] + H+ [cytosol] + Phosphate [cytosol]
   Genes: k141_44_32 or k141_54_24 or k141_73_3 or k141_83_48 or (k141_44_32 and k141_44_34)

24. D-alanine transport via proton symport
   D-Alanine [extracellular space] + H+ [extracellular space] => D-Alanine [cytosol] + H+ [cytosol]
   Genes: k141_20_36 or k141_20_40

25. Dextrin transport in via proton symport
   Dextrin [extracellular space] + H+ [extracellular space] => Dextrin [cytosol] + H+ [cytosol]

26. Dipeptide transport via ABC system  ala asp
   Ala L asp L [extracellular space] + ATP [cytosol] + H2O [cytosol] => ADP [cytosol] + Ala L asp L [cytosol] + H+ [cytosol] + Phosphate [cytosol]
   Genes: k141_34_100 and k141_34_62 and k141_34_63

27. Dipeptide transport via ABC system  gly glu
   ATP [cytosol] + Gly glu L [extracellular space] + H2O [cytosol] => ADP [cytosol] + Gly glu L [cytosol] + H+ [cytosol] + Phosphate [cytosol]
   Genes: k141_34_100 and k141_34_62 and k141_34_63

28. Dipeptide transport via ABC system  met ala
   ATP [cytosol] + H2O [cytosol] + Met L ala L C8H16N2O3S [extracellular space] => ADP [cytosol] + H+ [cytosol] + Met L ala L C8H16N2O3S [cytosol] + Phosphate [cytosol]
   Genes: k141_34_100 and k141_34_62 and k141_34_63

29. Dipeptide transport via ABC system  gly asp
   ATP [cytosol] + Gly asp L [extracellular space] + H2O [cytosol] => ADP [cytosol] + Gly asp L [cytosol] + H+ [cytosol] + Phosphate [cytosol]
   Genes: k141_34_100 and k141_34_62 and k141_34_63

30. Dipeptide transport via ABC system  gly pro L
   ATP [cytosol] + Gly pro L C7H12N2O3 [extracellular space] + H2O [cytosol] => ADP [cytosol] + Gly pro L C7H12N2O3 [cytosol] + H+ [cytosol] + Phosphate [cytosol]
   Genes: k141_34_100 and k141_34_62 and k141_34_63

31. Dipeptide transport via ABC system  cgly
   ATP [cytosol] + Cys Gly [extracellular space] + H2O [cytosol] => ADP [cytosol] + Cys Gly [cytosol] + H+ [cytosol] + Phosphate [cytosol]
   Genes: k141_34_100 and k141_34_62 and k141_34_63

32. Dipeptide transport via ABC system  ala glu
   Ala L glu L [extracellular space] + ATP [cytosol] + H2O [cytosol] => ADP [cytosol] + Ala L glu L [cytosol] + H+ [cytosol] + Phosphate [cytosol]
   Genes: k141_34_100 and k141_34_62 and k141_34_63

33. Dipeptide transport via ABC system  gly asn
   ATP [cytosol] + Gly asn L [extracellular space] + H2O [cytosol] => ADP [cytosol] + Gly asn L [cytosol] + H+ [cytosol] + Phosphate [cytosol]
   Genes: k141_34_100 and k141_34_62 and k141_34_63

34. 5-Deoxy-D-ribose transport by diffusion
   5'-deoxyribose [cytosol] => 5'-deoxyribose [extracellular space]

35. D-serine transport via proton symport
   H+ [extracellular space] + D-Serine [extracellular space] => H+ [cytosol] + D-Serine [cytosol]
   Genes: k141_20_36 or k141_20_40

36. 1-deoxy-d-xyluose transport
   1-deoxy-D-xylulose [extracellular space] <=> 1-deoxy-D-xylulose [periplasm]

37. Iron (II) transport via ABC system
   ATP [cytosol] + Fe2+ [extracellular space] + H2O [cytosol] => ADP [cytosol] + Fe2+ [cytosol] + H+ [cytosol] + Phosphate [cytosol]
   Genes: k141_27_27 or k141_46_12 or k141_63_134 or k141_63_178

38. Iron (III) transport via ABC system, EC 3.6.3.30
   ATP [cytosol] + Iron (Fe3+) [extracellular space] + H2O [cytosol] => ADP [cytosol] + Iron (Fe3+) [cytosol] + H+ [cytosol] + Phosphate [cytosol]
   Genes: k141_11_53 or k141_41_100 or k141_54_30 or k141_63_134 or k141_63_178

39. Ferric iron uptake, plasma membrane
   Iron (Fe3+) [extracellular space] <=> Iron (Fe3+) [cytosol]
   Genes: k141_41_6

40. Iron  III  dicitrate transport via ABC system
   ATP [cytosol] + 2 Citrate [extracellular space] + Iron (Fe3+) [extracellular space] + H2O [cytosol] => ADP [cytosol] + 2 Citrate [cytosol] + Iron (Fe3+) [cytosol] + H+ [cytosol] + Phosphate [cytosol]
   Genes: k141_16_81 or k141_63_178

41. Formate transport in via proton symport
   Formate [extracellular space] + H+ [extracellular space] => Formate [cytosol] + H+ [cytosol]
   Genes: k141_63_146

42. D-fructose transport via PEP:Pyr PTS
   D-Fructose [extracellular space] + Phosphoenolpyruvate [cytosol] => D-Fructose 1-phosphate [cytosol] + Pyruvate [cytosol]
   Genes: k141_41_49

43. D-fructose transport in via proton symport (periplasm)
   D-Fructose [periplasm] + H+ [periplasm] => D-Fructose [cytosol] + H+ [cytosol]
   Genes: k141_16_138

44. Galactitol transport via PEP:Pyr PTS
   Galactitol [extracellular space] + Phosphoenolpyruvate [cytosol] => Galactitol 1-phosphate [cytosol] + Pyruvate [cytosol]
   Genes: k141_41_49

45. D-galactose transport via ABC system, EC 3.6.3.17
   ATP [cytosol] + D-Galactose [extracellular space] + H2O [cytosol] => ADP [cytosol] + D-Galactose [cytosol] + H+ [cytosol] + Phosphate [cytosol]
   Genes: k141_16_130 or k141_83_60

46. D galactose transport in via proton symport
   D-Galactose [extracellular space] + H+ [extracellular space] => D-Galactose [cytosol] + H+ [cytosol]
   Genes: k141_16_138 or k141_6_15 or k141_86_2

47. D-glucosamine transport via PEP:Pyr PTS
   D-Glucosamine [extracellular space] + Phosphoenolpyruvate [cytosol] => D-Glucosamine 6-phosphate [cytosol] + Pyruvate [cytosol]
   Genes: k141_16_137 or k141_41_49

48. D-glucose transport via ABC system, EC 3.6.3.17
   ATP [cytosol] + D-Glucose [extracellular space] + H2O [cytosol] => ADP [cytosol] + D-Glucose [cytosol] + H+ [cytosol] + Phosphate [cytosol]
   Genes: k141_16_130 or (k141_41_36 and k141_6_12) or (k141_41_36 and k141_71_6) or (k141_16_63 and k141_34_119 and k141_6_14 and k141_71_6)

49. D-glucose transport via PEP:Pyr PTS
   D-Glucose [extracellular space] + Phosphoenolpyruvate [cytosol] => D-Glucose 6-phosphate [cytosol] + Pyruvate [cytosol]
   Genes: k141_16_137 or k141_41_49 or (k141_16_137 and k141_41_49)

50. L-glutamine transport via ABC system, EC 3.6.3.21
   ATP [cytosol] + L-Glutamine [extracellular space] + H2O [cytosol] => ADP [cytosol] + L-Glutamine [cytosol] + H+ [cytosol] + Phosphate [cytosol]
   Genes: k141_44_32 or k141_54_24 or k141_63_41 or k141_73_3 or k141_83_48 or (k141_44_33 and k141_73_3) or (k141_63_41 and k141_83_49) or (k141_73_4 and k141_83_48) or (k141_44_32 and k141_44_33 and k141_44_34 and k141_44_35) or (k141_44_32 and k141_83_48 and k141_83_49 and k141_83_50)

51. Glucan transport via ATP transporter
   ATP [cytosol] + Beta-1,3/1,4-glucan (Barley, n=6, Glc beta1->3,4 Glc) [extracellular space] + H2O [cytosol] => ADP [cytosol] + Beta-1,3/1,4-glucan (Barley, n=6, Glc beta1->3,4 Glc) [cytosol] + H+ [cytosol] + Phosphate [cytosol]

52. Glucan transport via ATP transporter
   ATP [cytosol] + Beta-1,3/1,4-glucan (Barley, n=4, Glc beta1->3,4 Glc) [extracellular space] + H2O [cytosol] => ADP [cytosol] + Beta-1,3/1,4-glucan (Barley, n=4, Glc beta1->3,4 Glc) [cytosol] + H+ [cytosol] + Phosphate [cytosol]

53. L-glutamate transport via ABC system, EC 3.6.3.21
   ATP [cytosol] + L-Glutamate [extracellular space] + H2O [cytosol] => ADP [cytosol] + L-Glutamate [cytosol] + H+ [cytosol] + Phosphate [cytosol]
   Genes: k141_44_32 or k141_54_24 or k141_73_3 or k141_83_48 or (k141_44_32 and k141_83_48) or (k141_73_4 and k141_83_48)

54. Glycine betaine transport via ABC system
   ATP [cytosol] + Glycine betaine [extracellular space] + H2O [cytosol] => ADP [cytosol] + Glycine betaine [cytosol] + H+ [cytosol] + Phosphate [cytosol]
   Genes: k141_16_93 or k141_47_70 or k141_62_21 or (k141_39_57 and k141_40_32 and k141_47_9)

55. Sn-Glycerol 3-phosphate transport via ABC system, EC 3.6.3.20
   ATP [cytosol] + Glycerol 3-phosphate [extracellular space] + H2O [cytosol] => ADP [cytosol] + Glycerol 3-phosphate [cytosol] + H+ [cytosol] + Phosphate [cytosol]
   Genes: (k141_1_8 and k141_34_119) or (k141_16_130 and k141_16_63 and k141_71_6)

56. Glycine transport via ABC system
   ATP [cytosol] + Glycine [periplasm] + H2O [cytosol] => ADP [cytosol] + Glycine [cytosol] + H+ [cytosol] + Phosphate [cytosol]
   Genes: (k141_44_33 and k141_83_48 and k141_83_50) or (k141_16_44 and k141_16_45 and k141_16_46 and k141_16_47)

57. Glutathione transport
   ATP [cytosol] + Reduced glutathione [extracellular space] + H2O [cytosol] => ADP [cytosol] + Reduced glutathione [cytosol] + H+ [cytosol] + Phosphate [cytosol]
   Genes: k141_34_100 or (k141_34_100 and k141_34_61) or (k141_34_100 and k141_34_62) or (k141_44_32 and k141_44_34) or (k141_44_32 and k141_83_48) or (k141_34_100 and k141_34_61 and k141_34_62) or (k141_34_100 and k141_63_15 and k141_63_16)

58. H2s transport (diffusion)
   Hydrogen sulfide [cytosol] <=> Hydrogen sulfide [extracellular space]
   Genes: none (spontaneous)

59. L-histidine transport via ABC system, EC 3.6.3.21
   ATP [cytosol] + H2O [cytosol] + L-Histidine [extracellular space] => ADP [cytosol] + H+ [cytosol] + L-Histidine [cytosol] + Phosphate [cytosol]
   Genes: k141_44_32 or k141_54_24 or k141_73_3 or k141_83_48

60. L histidine reversible transport via proton symport
   H+ [extracellular space] + L-Histidine [extracellular space] => H+ [cytosol] + L-Histidine [cytosol]
   Genes: k141_39_39

61. Hydroxymethl pyrimidine phosphate ABC transport
   4-Amino-5-hydroxymethyl-2-methylpyrimidine [extracellular space] + ATP [cytosol] + H2O [cytosol] => 4-Amino-5-hydroxymethyl-2-methylpyrimidine [cytosol] + ADP [cytosol] + H+ [cytosol] + Phosphate [cytosol]
   Genes: k141_63_102

62. L-isoleucine transport via ABC system
   ATP [cytosol] + H2O [cytosol] + L-Isoleucine [extracellular space] => ADP [cytosol] + H+ [cytosol] + L-Isoleucine [cytosol] + Phosphate [cytosol]
   Genes: k141_44_32 or k141_54_24 or k141_73_3 or k141_83_48 or (k141_16_44 and k141_16_45 and k141_16_46 and k141_16_47)

63. L isoleucine reversible transport via proton symport
   H+ [extracellular space] + L-Isoleucine [extracellular space] => H+ [cytosol] + L-Isoleucine [cytosol]
   Genes: k141_16_101 or k141_40_8 or (k141_16_101 and k141_16_102)

64. Myo-Inositol transport (transport mechanism unknown - evidence from biolog data)
   Myo-Inositol [extracellular space] <=> Myo-Inositol [cytosol]

65. Inositol transport in via ABC transport
   ATP [cytosol] + H2O [cytosol] + Myo-Inositol [extracellular space] => ADP [cytosol] + H+ [cytosol] + Myo-Inositol [cytosol] + Phosphate [cytosol]
   Genes: k141_71_6

66. Inositol transport in via proton symport
   H+ [extracellular space] + Myo-Inositol [extracellular space] => H+ [cytosol] + Myo-Inositol [cytosol]
   Genes: k141_16_138 or k141_34_70 or k141_6_15

67. Lactose transport via ABC system (import)
   ATP [cytosol] + H2O [cytosol] + Lactose [extracellular space] => ADP [cytosol] + H+ [cytosol] + Lactose [cytosol] + Phosphate [cytosol]
   Genes: (k141_1_8 and k141_63_6) or (k141_41_36 and k141_6_12)

68. L-leucine transport via ABC system
   ATP [cytosol] + H2O [cytosol] + L-Leucine [extracellular space] => ADP [cytosol] + H+ [cytosol] + L-Leucine [cytosol] + Phosphate [cytosol]
   Genes: k141_44_32 or k141_54_24 or k141_73_3 or k141_83_48 or (k141_16_44 and k141_16_45 and k141_16_46 and k141_16_47)

69. L-leucine transport in via sodium symport
   L-Leucine [periplasm] + Sodium [periplasm] <=> L-Leucine [cytosol] + Sodium [cytosol]
   Genes: k141_40_8

70. L leucine reversible transport via proton symport
   H+ [extracellular space] + L-Leucine [extracellular space] => H+ [cytosol] + L-Leucine [cytosol]
   Genes: k141_16_101 or k141_40_8 or k141_63_25 or (k141_16_101 and k141_16_102)

71. Lipoate transport via proton symport
   H+ [extracellular space] + Lipoate [extracellular space] => H+ [cytosol] + Lipoate [cytosol]
   Genes: k141_19_12

72. Laminoribiose transport via ABC-transporter
   ATP [cytosol] + H2O [cytosol] + Laminaribiose [extracellular space] => ADP [cytosol] + H+ [cytosol] + Laminaribiose [cytosol] + Phosphate [cytosol]
   Genes: k141_16_130

73. MALTHPabc
   ATP [cytosol] + H2O [cytosol] + Maltoheptaose [extracellular space] => ADP [cytosol] + H+ [cytosol] + Maltoheptaose [cytosol] + Phosphate [cytosol]
   Genes: k141_41_36 and k141_71_6

74. Maltohexaose transport via ABC system
   ATP [cytosol] + H2O [cytosol] + Maltohexaose [extracellular space] => ADP [cytosol] + H+ [cytosol] + Maltohexaose [cytosol] + Phosphate [cytosol]
   Genes: k141_16_130 and k141_63_11 and k141_71_6

75. Maltotriose transport via ABC system, EC 3.6.3
   ATP [cytosol] + H2O [cytosol] + Maltotriose [extracellular space] => ADP [cytosol] + H+ [cytosol] + Maltotriose [cytosol] + Phosphate [cytosol]
   Genes: k141_16_130 or (k141_16_130 and k141_63_11 and k141_71_6)

76. Maltose transport via ABC system, EC 3.6.3.19
   ATP [cytosol] + H2O [cytosol] + Maltose [extracellular space] => ADP [cytosol] + H+ [cytosol] + Maltose [cytosol] + Phosphate [cytosol]
   Genes: k141_16_130 or k141_71_6 or (k141_12_5 and k141_16_63) or (k141_16_130 and k141_16_63) or (k141_16_130 and k141_63_11) or (k141_34_120 and k141_41_37) or (k141_41_36 and k141_41_37) or (k141_41_36 and k141_6_12) or (k141_41_36 and k141_71_6) or (k141_16_63 and k141_34_119 and k141_6_14 and k141_71_6)

77. Maltose transport via PEP:Pyr PTS
   Maltose [extracellular space] + Phosphoenolpyruvate [cytosol] => Maltose 6'-phosphate [cytosol] + Pyruvate [cytosol]
   Genes: k141_16_137 or k141_41_49

78. D-Malate transport (transport mechanism unknown - evidence from biolog data)
   D-Malate [extracellular space] <=> D-Malate [cytosol]

79. D-mannose transport via PEP:Pyr PTS
   D-Mannose [extracellular space] + Phosphoenolpyruvate [cytosol] => D-Mannose 6-phosphate [cytosol] + Pyruvate [cytosol]
   Genes: k141_41_49

80. Melibiose transport via ABC system (import)
   ATP [cytosol] + H2O [cytosol] + Melibiose [extracellular space] => ADP [cytosol] + H+ [cytosol] + Melibiose [cytosol] + Phosphate [cytosol]
   Genes: k141_16_130

81. D-methionine transport via ABC system
   ATP [cytosol] + H2O [cytosol] + D-Methionine [extracellular space] => ADP [cytosol] + H+ [cytosol] + D-Methionine [cytosol] + Phosphate [cytosol]
   Genes: k141_47_8 or (k141_41_138 and k141_47_8) or (k141_47_8 and k141_47_9) or (k141_44_32 and k141_73_4 and k141_83_48) or (k141_47_7 and k141_47_8 and k141_47_9)

82. L-Methionine S-oxide transport via ABC system
   ATP [cytosol] + H2O [cytosol] + L-Methionine Sulfoxide [extracellular space] => ADP [cytosol] + H+ [cytosol] + L-Methionine Sulfoxide [cytosol] + Phosphate [cytosol]
   Genes: k141_47_9 or (k141_47_7 and k141_47_9)

83. L-Methionine R-oxide transport via ABC system
   ATP [cytosol] + H2O [cytosol] + L-methionine-R-sulfoxide [extracellular space] => ADP [cytosol] + H+ [cytosol] + L-methionine-R-sulfoxide [cytosol] + Phosphate [cytosol]
   Genes: k141_47_9 or (k141_47_7 and k141_47_9)

84. L methionine R oxide transport via ABC system
   ATP [cytosol] + H2O [cytosol] + L methionine R oxide [extracellular space] => ADP [cytosol] + H+ [cytosol] + L methionine R oxide [cytosol] + Phosphate [cytosol]
   Genes: k141_47_8 or (k141_44_32 and k141_73_4 and k141_83_48)

85. L methionine S oxide transport via ABC system
   ATP [cytosol] + H2O [cytosol] + L Methionine S oxide [extracellular space] => ADP [cytosol] + H+ [cytosol] + L Methionine S oxide [cytosol] + Phosphate [cytosol]
   Genes: k141_47_8 or (k141_44_32 and k141_73_4 and k141_83_48)

86. L-methionine transport via ABC system
   ATP [cytosol] + H2O [cytosol] + L-Methionine [extracellular space] => ADP [cytosol] + H+ [cytosol] + L-Methionine [cytosol] + Phosphate [cytosol]
   Genes: k141_44_32 or k141_47_8 or k141_47_9 or k141_54_24 or k141_73_3 or k141_83_48 or (k141_47_8 and k141_47_9) or (k141_44_32 and k141_73_4 and k141_83_48) or (k141_47_7 and k141_47_8 and k141_47_9)

87. D-Mannitol 1-phosphate transport (transport mechanism unknown - evidence from biolog data)
   D-Mannitol 1-phosphate [extracellular space] <=> D-Mannitol 1-phosphate [cytosol]

88. Mannitol transport via PEP:Pyr PTS
   D-Mannitol [extracellular space] + Phosphoenolpyruvate [cytosol] => D-Mannitol 1-phosphate [cytosol] + Pyruvate [cytosol]
   Genes: k141_41_49

89. Methanesulfonate transport via ABC system
   ATP [cytosol] + H2O [cytosol] + Methanesulfonate [extracellular space] => ADP [cytosol] + H+ [cytosol] + Methanesulfonate [cytosol] + Phosphate [cytosol]
   Genes: k141_41_153

90. Nickel transport via ABC system, EC 3.6.3.24
   ATP [cytosol] + H2O [cytosol] + Nickel [extracellular space] => ADP [cytosol] + H+ [cytosol] + Nickel [cytosol] + Phosphate [cytosol]
   Genes: k141_34_102 or k141_47_8 or (k141_34_102 and k141_34_61)

91. OXAt_1
   Oxalate [extracellular space] <=> Oxalate [cytosol]

92. L phenylalanine reversible transport via proton symport
   H+ [extracellular space] + L-Phenylalanine [extracellular space] => H+ [cytosol] + L-Phenylalanine [cytosol]
   Genes: k141_20_36 or (k141_20_40 and k141_2_65)

93. Phosphate transport via ABC system, EC 3.6.3.27
   ATP [cytosol] + H2O [cytosol] + Phosphate [extracellular space] => ADP [cytosol] + H+ [cytosol] + 2 Phosphate [cytosol]
   Genes: k141_41_137 or k141_41_138 or k141_41_139 or (k141_41_137 and k141_41_139) or (k141_41_138 and k141_41_139) or (k141_41_136 and k141_41_138 and k141_41_139) or (k141_41_137 and k141_41_138 and k141_41_139) or (k141_41_136 and k141_41_137 and k141_41_138 and k141_41_139)

94. Propanoyl phosphate transport (transport mechanism unknown - evidence from biolog data)
   Propanoyl phosphate [extracellular space] <=> Propanoyl phosphate [cytosol]

95. Diphosphate transport in via ABC system
   ATP [cytosol] + H2O [cytosol] + Diphosphate [extracellular space] => ADP [cytosol] + H+ [cytosol] + Phosphate [cytosol] + Diphosphate [cytosol]
   Genes: k141_41_139

96. Diphosphate transporter,
   H+ [extracellular space] + Diphosphate [extracellular space] => H+ [cytosol] + Diphosphate [cytosol]
   Genes: k141_47_65

97. Tripeptide Opp3 transport
   ATP [cytosol] + H2O [cytosol] + Proline-histidine-glutamine tripeptide [extracellular space] => ADP [cytosol] + H+ [cytosol] + Phosphate [cytosol] + Proline-histidine-glutamine tripeptide [cytosol]
   Genes: k141_34_100 and k141_34_60 and k141_34_62

98. L-proline transport via ABC system
   ATP [cytosol] + H2O [cytosol] + L-Proline [extracellular space] => ADP [cytosol] + H+ [cytosol] + Phosphate [cytosol] + L-Proline [cytosol]
   Genes: k141_44_32 or k141_47_70 or k141_54_24 or k141_62_21 or k141_73_3 or k141_83_48

99. Putrescine transport via ABC system, EC 3.6.3.31
   ATP [cytosol] + H2O [cytosol] + Putrescine [extracellular space] => ADP [cytosol] + H+ [cytosol] + Phosphate [cytosol] + Putrescine [cytosol]
   Genes: k141_41_100 or k141_62_21 or k141_6_19 or (k141_41_100 and k141_41_37)

100. Agmatine/putrescine antiporter (periplasm)
   Agmatine [periplasm] + Putrescine [cytosol] <=> Agmatine [cytosol] + Putrescine [periplasm]
   Genes: k141_20_40

101. Riboflavin transport in via proton symport
   H+ [extracellular space] + Riboflavin C17H20N4O6 [extracellular space] => H+ [cytosol] + Riboflavin C17H20N4O6 [cytosol]
   Genes: k141_83_70

102. L-Rhamnose transport (transport mechanism unknown - evidence from biolog data)
   L-Rhamnose [extracellular space] <=> L-Rhamnose [cytosol]

103. L-rhamnose transport (ATP-dependent)
   ATP [cytosol] + H2O [cytosol] + L-Rhamnose [extracellular space] => ADP [cytosol] + H+ [cytosol] + Phosphate [cytosol] + L-Rhamnose [cytosol]
   Genes: k141_34_100 and k141_34_103 and k141_34_60

104. Tripeptide transport
   ATP [cytosol] + H2O [cytosol] + Serine-glutamine-glycine tripeptide [extracellular space] => ADP [cytosol] + H+ [cytosol] + Phosphate [cytosol] + Serine-glutamine-glycine tripeptide [cytosol]
   Genes: k141_34_100 and k141_34_60 and k141_34_62

105. L-serine transport via ABC system (periplasm)
   ATP [cytosol] + H2O [cytosol] + L-Serine [periplasm] => ADP [cytosol] + H+ [cytosol] + Phosphate [cytosol] + L-Serine [cytosol]
   Genes: k141_16_44 and k141_16_45 and k141_16_46 and k141_16_47

106. L serine reversible transport via proton symport
   H+ [extracellular space] + L-Serine [extracellular space] => H+ [cytosol] + L-Serine [cytosol]
   Genes: k141_20_36 or k141_20_40

107. SKMt2
   H+ [extracellular space] + Shikimate [extracellular space] => H+ [cytosol] + Shikimate [cytosol]
   Genes: k141_82_59

108. Siderophore Mediated Iron Acquisition: Staphyloferrin B transport via ABC
   ATP [cytosol] + H2O [cytosol] + Iron bound extracellular staphyloferrin A [extracellular space] => ADP [cytosol] + Fe2+ [cytosol] + H+ [cytosol] + Phosphate [cytosol] + Staphyloferrin A [cytosol]
   Genes: k141_63_178

109. Siderophore Mediated Iron Acquisition: Staphyloferrin A export
   ATP [cytosol] + H2O [cytosol] + Staphyloferrin A [cytosol] => ADP [cytosol] + H+ [cytosol] + Phosphate [cytosol] + Staphyloferrin A [extracellular space]
   Genes: k141_63_178

110. Spermidine transport via ABC system, EC 3.6.3.31
   ATP [cytosol] + H2O [cytosol] + Spermidine [extracellular space] => ADP [cytosol] + H+ [cytosol] + Phosphate [cytosol] + Spermidine [cytosol]
   Genes: k141_41_100 or k141_41_37 or k141_62_21 or k141_6_19

111. Sucrose ABC transporter (periplasm)
   ATP [cytosol] + H2O [cytosol] + Sucrose [periplasm] => ADP [cytosol] + H+ [cytosol] + Phosphate [cytosol] + Sucrose [cytosol]
   Genes: k141_41_113 and k141_41_37 and k141_71_6

112. Sucrose transport via PEP:Pyr PTS
   Phosphoenolpyruvate [cytosol] + Sucrose [extracellular space] => Pyruvate [cytosol] + Sucrose 6-phosphate [cytosol]
   Genes: k141_16_137 or k141_41_49 or (k141_16_137 and k141_41_49)

113. Sulfate transport via ABC system, EC 3.6.3.25
   ATP [cytosol] + H2O [cytosol] + Sulfate [extracellular space] => ADP [cytosol] + H+ [cytosol] + Phosphate [cytosol] + Sulfate [cytosol]
   Genes: k141_41_100 or k141_63_41 or (k141_16_63 and k141_41_100)

114. Sulfur diffusion
   Sulfur [extracellular space] <=> Sulfur [cytosol]
   Genes: none (spontaneous)

115. Tartrate/succinate antiporter
   Succinate [cytosol] + L-tartrate [extracellular space] <=> Succinate [extracellular space] + L-tartrate [cytosol]

116. L threonine reversible transport via proton symport
   H+ [extracellular space] + L-Threonine [extracellular space] => H+ [cytosol] + L-Threonine [cytosol]
   Genes: k141_20_36

117. Trehalose  transport via ABC system
   ATP [cytosol] + H2O [cytosol] + Trehalose [extracellular space] => ADP [cytosol] + H+ [cytosol] + Phosphate [cytosol] + Trehalose [cytosol]
   Genes: k141_16_130 or (k141_41_36 and k141_71_6)

118. Trehalose transport via PEP:Pyr PTS, EC 2.7.1.69
   Phosphoenolpyruvate [cytosol] + Trehalose [extracellular space] => Pyruvate [cytosol] + Alpha,alpha'-Trehalose 6-phosphate [cytosol]
   Genes: k141_41_49

119. L tryptophan reversible transport via proton symport
   H+ [extracellular space] + L-Tryptophan [extracellular space] => H+ [cytosol] + L-Tryptophan [cytosol]
   Genes: k141_20_36 or k141_20_40

120. Thiosulfate transport via ABC system, EC 3.6.3.25
   ATP [cytosol] + H2O [cytosol] + Thiosulfate [extracellular space] => ADP [cytosol] + H+ [cytosol] + Phosphate [cytosol] + Thiosulfate [cytosol]
   Genes: k141_63_41

121. L tyrosine reversible transport via proton symport
   H+ [extracellular space] + L-Tyrosine [extracellular space] => H+ [cytosol] + L-Tyrosine [cytosol]
   Genes: k141_20_36 or k141_20_40

122. Uracil transport in via proton symport
   H+ [extracellular space] + Uracil [extracellular space] => H+ [cytosol] + Uracil [cytosol]
   Genes: k141_47_59

123. L-valine transport via ABC system
   ATP [cytosol] + H2O [cytosol] + L-Valine [extracellular space] => ADP [cytosol] + H+ [cytosol] + Phosphate [cytosol] + L-Valine [cytosol]
   Genes: k141_44_32 or k141_54_24 or k141_73_3 or k141_83_48 or (k141_16_44 and k141_16_45 and k141_16_46 and k141_16_47)

124. L valine reversible transport via proton symport
   H+ [extracellular space] + L-Valine [extracellular space] => H+ [cytosol] + L-Valine [cytosol]
   Genes: k141_16_101 or k141_40_8 or k141_63_25 or (k141_16_101 and k141_16_102)

125. Xanthine transport in via proton symport
   H+ [extracellular space] + Xanthine [extracellular space] => H+ [cytosol] + Xanthine [cytosol]
   Genes: k141_47_80

126. Xylotriose ABC transport
   ATP [cytosol] + H2O [cytosol] + Xylotriose [extracellular space] => ADP [cytosol] + H+ [cytosol] + Phosphate [cytosol] + Xylotriose [cytosol]

127. Oligo-xylan ABC transport
   ATP [cytosol] + H2O [cytosol] + Xylan (4 backbone units, 1 glcur side chain) [extracellular space] => ADP [cytosol] + H+ [cytosol] + Phosphate [cytosol] + Xylan (4 backbone units, 1 glcur side chain) [cytosol]
   Genes: k141_34_100 and k141_34_60

128. Xylobiose ABC transport
   ATP [cytosol] + H2O [cytosol] + Xylobiose [extracellular space] => ADP [cytosol] + H+ [cytosol] + Phosphate [cytosol] + Xylobiose [cytosol]

129. D-xylose transport via ABC system
   ATP [cytosol] + H2O [cytosol] + D-Xylose [extracellular space] => ADP [cytosol] + H+ [cytosol] + Phosphate [cytosol] + D-Xylose [cytosol]
   Genes: (k141_16_75 and k141_83_61) or (k141_34_100 and k141_34_60)

130. D-xylose transport in via proton symport
   H+ [extracellular space] + D-Xylose [extracellular space] => H+ [cytosol] + D-Xylose [cytosol]
   Genes: k141_16_138 or k141_34_120 or k141_6_15

131. Facilitated diffusion
   Folate [extracellular space] => Folate [cytosol]
   Genes: k141_83_70

132. Acetoin transport via ABC system
   R Acetoin [extracellular space] + ATP [cytosol] + H2O [cytosol] => R Acetoin [cytosol] + ADP [cytosol] + H+ [cytosol] + Phosphate [cytosol]
   Genes: k141_47_33 or (k141_63_134 and k141_63_41 and k141_63_43)

133. Acetoin efflux  via ABC system
   R Acetoin [cytosol] + ATP [cytosol] + H2O [cytosol] => R Acetoin [extracellular space] + ADP [cytosol] + H+ [cytosol] + Phosphate [cytosol]
   Genes: k141_63_134 and k141_63_41 and k141_63_43

134. Cadminum transport out via antiport
   Cadmium [cytosol] + H+ [extracellular space] + Potassium [extracellular space] => Cadmium [extracellular space] + H+ [cytosol] + Potassium [cytosol]
   Genes: k141_13_18

135. Potassium transport via uniport (facilitated diffusion)
   Potassium [extracellular space] <=> Potassium [cytosol]
   Genes: k141_71_15

136. Ammonium transport out via K+ antiport
   Potassium [cytosol] + Ammonium [extracellular space] => Potassium [extracellular space] + Ammonium [cytosol]
   Genes: k141_41_25

137. Zinc transport out via antiport
   H+ [extracellular space] + Potassium [extracellular space] + Zinc [cytosol] => H+ [cytosol] + Potassium [cytosol] + Zinc [extracellular space]
   Genes: k141_13_18

138. Zinc transport via ABC system, EC 3.6.3.5
   ATP [cytosol] + H2O [cytosol] + Zinc [extracellular space] => ADP [cytosol] + H+ [cytosol] + Phosphate [cytosol] + Zinc [cytosol]
   Genes: k141_40_32 or k141_41_51 or k141_54_30 or k141_63_134 or k141_63_177

139. Cobalt (Co+2) transport via diffusion (extracellular to cytoplasm)
   Co2+ [cytosol] <=> Co2+ [extracellular space]
   Genes: k141_40_61

140. Cobalt transport via ABC system
   ATP [cytosol] + Co2+ [extracellular space] + H2O [cytosol] => ADP [cytosol] + Co2+ [cytosol] + H+ [cytosol] + Phosphate [cytosol]
   Genes: k141_40_28 or k141_62_21 or k141_63_102 or k141_83_70

141. Copper transport via ABC system, EC 3.6.3.4
   ATP [cytosol] + Copper [extracellular space] + H2O [cytosol] => ADP [cytosol] + Copper [cytosol] + H+ [cytosol] + Phosphate [cytosol]
   Genes: k141_41_51

142. Copper export via ATPase, EC 3.6.3.4
   ATP [cytosol] + Copper [cytosol] + H2O [cytosol] => ADP [cytosol] + Copper [extracellular space] + H+ [cytosol] + Phosphate [cytosol]
   Genes: k141_41_51

143. Magnesium transport via ABC system, EC 3.6.3.2
   ATP [cytosol] + H2O [cytosol] + Magnesium [extracellular space] => ADP [cytosol] + H+ [cytosol] + Magnesium [cytosol] + Phosphate [cytosol]
   Genes: k141_40_61

144. Magnesium transport in/out via permease (no H+)
   Magnesium [cytosol] <=> Magnesium [extracellular space]
   Genes: k141_40_61

145. Manganese transport via ABC system, EC 3.6.3.35
   ATP [cytosol] + H2O [cytosol] + Manganese [extracellular space] => ADP [cytosol] + H+ [cytosol] + Manganese [cytosol] + Phosphate [cytosol]
   Genes: k141_40_20 or k141_63_134 or k141_63_177

146. T0034b, EC 3.6.3.35
   ATP [cytosol] + H2O [cytosol] + Manganese [cytosol] => ADP [cytosol] + H+ [cytosol] + Manganese [extracellular space] + Phosphate [cytosol]
   Genes: k141_63_177

147. Manganese transport in via proton symport
   H+ [extracellular space] + Manganese [extracellular space] => H+ [cytosol] + Manganese [cytosol]
   Genes: k141_6_5

148. Mn2t
   2 H+ [extracellular space] + Manganese [cytosol] => 2 H+ [cytosol] + Manganese [extracellular space]
   Genes: k141_6_5

149. Molybdate transport via ABC system, EC 3.6.3.29
   ATP [cytosol] + H2O [cytosol] + Molybdate [extracellular space] => ADP [cytosol] + H+ [cytosol] + Molybdate [cytosol] + Phosphate [cytosol]
   Genes: k141_44_4 or k141_62_21

150. T06232b, EC 3.6.3.29
   ATP [cytosol] + H2O [cytosol] + Molybdate [cytosol] => ADP [cytosol] + H+ [cytosol] + Molybdate [extracellular space] + Phosphate [cytosol]
   Genes: k141_44_4

151. D-ribose transport via ABC system, EC 3.6.3.17
   ATP [cytosol] + H2O [cytosol] + D-Ribose [extracellular space] => ADP [cytosol] + H+ [cytosol] + Phosphate [cytosol] + D-Ribose [cytosol]
   Genes: (k141_16_76 and k141_83_62) or (k141_16_76 and k141_83_63) or (k141_41_36 and k141_6_12) or (k141_41_36 and k141_71_6) or (k141_16_76 and k141_83_60 and k141_83_62) or (k141_16_76 and k141_83_60 and k141_83_63) or (k141_83_60 and k141_83_61 and k141_83_63) or (k141_16_63 and k141_34_119 and k141_6_14 and k141_71_6)

152. D ribose transport out via ABC system
   ATP [cytosol] + H2O [cytosol] + D-Ribose [cytosol] => ADP [cytosol] + H+ [cytosol] + Phosphate [cytosol] + D-Ribose [extracellular space]
   Genes: k141_16_76 and k141_83_60 and k141_83_63

Subsystem: Transport